A KEGG organism pathway
Organism: Methanobacterium sp. ERen5 (Prokaryotes > Archaea > Methanobacteriota > Methanobacterium)
Genes are placed on KEGG's reference pathway by orthology. The organism may not use every step.

[Reaction sequence 1 (genes listed for only part of it)]
1. Acetyl-CoA => Pyruvate. 2 Reduced ferredoxin + Acetyl-CoA + CO2 + 2 H+ <=> 2 Oxidized ferredoxin + Pyruvate + CoA (R01196, EC 1.2.7.1, 1.2.7.11). Catalysed by pyruvate ferredoxin oxidoreductase alpha subunit: porA (NKF70_04500); pyruvate ferredoxin oxidoreductase beta subunit: porB (NKF70_04505); pyruvate ferredoxin oxidoreductase delta subunit: porD (NKF70_04495); pyruvate ferredoxin oxidoreductase gamma subunit: porC (NKF70_04490); 2-oxoglutarate/2-oxoacid ferredoxin oxidoreductase subunit alpha: NKF70_07610, NKF70_07830, NKF70_13220; 2-oxoglutarate/2-oxoacid ferredoxin oxidoreductase subunit beta: NKF70_07615, NKF70_07835, NKF70_13215.
2. Pyruvate => Phosphoenolpyruvate. ATP + Pyruvate + H2O <=> AMP + Phosphoenolpyruvate + Orthophosphate (R00199, EC 2.7.9.2). Catalysed by pyruvate, water dikinase: ppsA (NKF70_05095).
3. Phosphoenolpyruvate => Oxaloacetate. Reaction R00345. No gene is listed for this step.
* Alternative to steps 2-3: Pyruvate => Oxaloacetate. ATP + Pyruvate + HCO3- <=> ADP + Orthophosphate + Oxaloacetate (R00344, EC 6.4.1.1). Catalysed by pyruvate carboxylase subunit A: NKF70_02790; pyruvate carboxylase subunit B: oadA (NKF70_05015).
4. Oxaloacetate => (S)-Malate. (S)-Malate + NAD+ <=> Oxaloacetate + NADH + H+ (R00342, EC 1.1.1.37). Catalysed by malate dehydrogenase: NKF70_03795.
5. (S)-Malate <=> Fumarate. (S)-Malate <=> Fumarate + H2O (R01082, EC 4.2.1.2). Catalysed by fumarate hydratase subunit alpha: NKF70_04850; fumarate hydratase subunit beta: NKF70_02905, NKF70_05085.
6. Fumarate <=> Succinate. Quinone + Succinate <=> Hydroquinone + Fumarate (R02164, EC 1.3.5.1). Catalysed by succinate dehydrogenase flavoprotein subunit: NKF70_09430; succinate dehydrogenase iron-sulfur subunit: NKF70_09435. Alternatively: Succinate + NAD+ <=> Fumarate + NADH + H+ (R00402, EC 1.3.1.6). Catalysed by NADH-dependent fumarate reductase subunit A: NKF70_09425.
7. Succinate => Succinyl-CoA. ATP + Succinate + CoA <=> ADP + Orthophosphate + Succinyl-CoA (R00405, EC 6.2.1.5). Catalysed by succinyl-CoA synthetase alpha subunit: sucD (NKF70_03545).
8. Succinyl-CoA => 2-Oxoglutarate. 2 Reduced ferredoxin + Succinyl-CoA + CO2 + 2 H+ <=> 2 Oxidized ferredoxin + 2-Oxoglutarate + CoA (R01197, EC 1.2.7.11, 1.2.7.3). Catalysed by 2-oxoglutarate/2-oxoacid ferredoxin oxidoreductase subunit alpha: NKF70_07610, NKF70_07830, NKF70_13220; 2-oxoglutarate/2-oxoacid ferredoxin oxidoreductase subunit beta: NKF70_07615, NKF70_07835, NKF70_13215; 2-oxoglutarate ferredoxin oxidoreductase subunit delta: NKF70_07825; 2-oxoglutarate ferredoxin oxidoreductase subunit gamma: NKF70_07840.
9. 2-Oxoglutarate => Isocitrate. Reaction R00267. No gene is listed for this step.
10. Isocitrate => cis-Aconitate. Reaction R01900. No gene is listed for this step.
11. cis-Aconitate => Citrate. Reaction R01325. No gene is listed for this step.
12. Citrate => (3S)-Citryl-CoA. Reaction R01322. No gene is listed for this step.
13. (3S)-Citryl-CoA => Oxaloacetate + Acetyl-CoA. Reaction R00354. No gene is listed for this step.

[Further reactions]
* Acetoacetyl-CoA => Acetyl-CoA. 2 Acetyl-CoA <=> CoA + Acetoacetyl-CoA (R00238, EC 2.3.1.9). Catalysed by acetyl-CoA C-acetyltransferase: NKF70_13640.
* CO2 => CO. CO + H2O + 2 Oxidized ferredoxin <=> CO2 + 2 Reduced ferredoxin + 2 H+ (R07157, EC 1.2.7.4). Catalysed by anaerobic carbon-monoxide dehydrogenase iron sulfur subunit: NKF70_04510, NKF70_04515.
* CO2 => Formate. Formate + NADP+ <=> CO2 + NADPH + H+ (R00134, EC 1.17.1.10). Catalysed by formate dehydrogenase (NADP+) alpha subunit: fdhF (NKF70_07300).
* CO + 5-Methyltetrahydrofolate => Acetyl-CoA + Tetrahydrofolate. Tetrahydrofolate + Acetyl-CoA <=> 5-Methyltetrahydrofolate + CoA + CO (R10243, EC 2.1.1.258, 2.3.1.169). Catalysed by acetyl-CoA decarbonylase/synthase, CODH/ACS complex subunit delta: cdhD (NKF70_04620); acetyl-CoA decarbonylase/synthase, CODH/ACS complex subunit gamma: acsC (NKF70_04615).
* Fumarate <=> Succinate. Fumarate + Coenzyme M + Coenzyme B <=> Succinate + Coenzyme M 7-mercaptoheptanoylthreonine-phosphate heterodisulfide (R10660, EC 1.3.4.1). Catalysed by fumarate reductase (CoM/CoB) subunit A: NKF70_06950; fumarate reductase (CoM/CoB) subunit B: NKF70_03355.
* Acetate => Acetyl-CoA. ATP + Acetate + CoA <=> AMP + Diphosphate + Acetyl-CoA (R00235, EC 6.2.1.1). Catalysed by acetyl-CoA synthetase: NKF70_07590, acs (NKF70_10695), acs (NKF70_11690).

This pathway is Carbon fixation pathways in prokaryotes - Methanobacterium sp. ERen5.
KEGG pathway meer00720
Class: Metabolism > Energy metabolism
